Nitrogen metabolism in an organism or community that the file does not name
Subsystem of SRR9222419.asm1 (Gibbons-Lab/2021_microbiome_course_data), a genome-scale metabolic model of an organism or community that the file does not name. It holds 17 reactions and 14 genes.
The model file names no subsystems; reactions are grouped by the subsystem or pathway that their identifiers have in BiGG, VMH, KEGG or MetaCyc, so a group may be only a fragment of its pathway.

1. Agmatine deaminase (AGMDA), EC 3.5.3.12
   Agmatine + H2O → N-Carbamoylputrescine + Ammonium  (cytosol)
   Genes: k141_139_18

2. N-carbamoylputrescine amidohydrolase (CBPAH)
   N-Carbamoylputrescine + 2 H2O + H+ → Bicarbonate + Ammonium + Putrescine  (cytosol)
   Genes: k141_139_17

3. Allantoinase (ALLTN), EC 3.5.2.5
   Allantoin + H2O → Allantoate + H+  (cytosol)
   Genes: k141_77_11

4. Glycine cleavage system, cytosol (GLYCL_2), EC 1.4.4.2, 1.8.1.4, 2.1.2.10
   CO2 + 5,10-Methylenetetrahydrofolate + NADH + Ammonium → Glycine + NAD+ + 5,6,7,8-Tetrahydrofolate  (cytosol)
   Genes: k141_210_58

5. Carboxylic acid dissociation (H2CO3D)
   CO2 + H2O ⇌ Carbonic acid  (cytosol)
   Genes: k141_186_34

6. NADH:flavorubredoxin oxidoreductase (NHFRBO), EC 1.7.1.14
   H+ + NADH + 2 Nitric oxide → H2O + Nitrous oxide + NAD+  (cytosol)
   Genes: (k141_118_40 and k141_198_2) or (k141_118_40 and k141_386_76) or (k141_118_40 and k141_441_7)

7. Nitrous oxide reductase (nadh) (N2OR), EC 1.7.99.6
   H+ + Nitrous oxide + NADH → H2O + Nitrogen + NAD+  (cytosol)
   Genes: k141_369_12

8. Nitric oxide dioxygenase (NODOx), EC 1.14.12.17
   NADH + 2 Nitric oxide + 2 O2 → H+ + NAD+ + 2 Nitrate  (cytosol)
   Genes: k141_3_18

9. Ferredoxin-nitrate reductase (NAR_syn), EC 1.7.7.2
   2 Reduced ferredoxin + 2 H+ + Nitrate → 2 Oxidized ferredoxin + H2O + Nitrite  (cytosol)
   Genes: k141_345_25

10. Nitrite Reductase (NADPH) (NTRIR2y), EC 1.7.1.4
   5 H+ + 3 NADPH + Nitrite → 2 H2O + 3 NADP+ + Ammonium  (cytosol)
   Genes: k141_386_76 or k141_441_7

11. Nitrite reductase (NADH) (NTRIRx)
   4 H+ + 3 NADH + Nitrite → H2O + 3 NAD+ + Ammonium hydroxide  (cytosol)
   Genes: k141_386_76

12. Nitrite reductase (NADPH) (NTRIRy), EC 1.7.1.4
   4 H+ + 3 NADPH + Nitrite → H2O + 3 NADP+ + Ammonium hydroxide  (cytosol)
   Genes: k141_386_76

13. Nitrate reductase (NADH) (NITR), EC 1.7.1.1, 1.7.1.2
   H+ + NADH + Nitrate → H2O + NAD+ + Nitrite  (cytosol)
   Genes: k141_345_25

14. Nitric oxide dioxygenase (NODOy), EC 1.14.12.17
   NADPH + 2 Nitric oxide + 2 O2 → H+ + NADP+ + 2 Nitrate  (cytosol)
   Genes: k141_3_18

15. Ureidoglycolate hydrolase (UGLYCH), EC 3.5.1.116, 3.5.3.19
   H2O + 2 H+ + (-)-Ureidoglycolate → CO2 + Glyoxylate + 2 Ammonium  (cytosol)

16. Glutamate dehydrogenase (NAD) (GDH1), EC 1.4.1.2, 1.4.1.3, 1.4.1.4
   L-Glutamate + H2O + NAD+ ⇌ 2-Oxoglutarate + 2 H+ + NADH + Ammonia  (cytosol)
   Genes: k141_361_17

17. L-glutamate ferredoxin oxidoreductase (GLMS_syn), EC 1.4.7.1
   2-Oxoglutarate + 2 Reduced ferredoxin + L-Glutamine + 2 H+ → 2 Oxidized ferredoxin + 2 L-Glutamate  (cytosol)
   Genes: k141_251_29

Genes: k141_139_18, k141_77_11, k141_139_17, k141_361_17, k141_251_29, k141_210_58, k141_186_34, k141_369_12, k141_345_25, k141_118_40, k141_198_2, k141_386_76, k141_441_7, k141_3_18